One subsystem of Salmonella_consensus_build_1 - 99287 (wbryant/incognito), a genome-scale metabolic model of Salmonella enterica subsp. enterica serovar Typhimurium str. LT2: 226 reactions and 23 genes (part 2 of 2).

114. 2 acyl glycerophospho ethanolamine acyltransferase n C180, EC 2.3.1.40
   ATP + 2-Acyl-sn-glycero-3-phosphoethanolamine-n-C180 + octadecanoate-n-C180 → Diphosphate + AMP + phosphatidylethanolamine-dioctadecanoyl-n-C180  (cytosol)
   Genes: aas [STM3010]

115. 2 acyl glycerophospho glycerol acyltransferase n C180
   ATP + octadecanoate-n-C180 + 2-Acyl-sn-glycero-3-phosphoglycerol-n-C180 → Diphosphate + AMP + Phosphatidylglycerol-dioctadecanoyl-n-C180  (cytosol)
   Genes: aas [STM3010]

116. Lysophospholipase L2 2 acylglycerophosphotidate n C181
   H2O + 2-octadec-11-enoyl-sn-glycerol-3-phosphate → octadecenoate-n-C181 + Glycerol-3-phosphate + 2 H  (cytosol)
   Genes: pldB [STM3961]

117. 2 acyl glycerophospho ethanolamine acyltransferase n C181
   ATP + 2-Acyl-sn-glycero-3-phosphoethanolamine-n-C181 + octadecenoate-n-C181 → Diphosphate + AMP + phosphatidylethanolamine-dioctadec-11-enoyl-n-C181  (cytosol)
   Genes: aas [STM3010]

118. 2 acyl glycerophospho glycerol acyltransferase n C181
   ATP + octadecenoate-n-C181 + 2-Acyl-sn-glycero-3-phosphoglycerol-n-C181 → Diphosphate + AMP + Phosphatidylglycerol-dioctadec-11-enoyl-n-C181  (cytosol)
   Genes: aas [STM3010]

119. Lysophospholipase L2 2 acylglycerophosphoethanolamine n C120
   H2O + 2-Acyl-sn-glycero-3-phosphoethanolamine-n-C120 → H + Dodecanoate-n-C120 + sn-Glycero-3-phosphoethanolamine  (cytosol)
   Genes: pldB [STM3961]

120. Lysophospholipase L2 2 acylglycerophosphoethanolamine n C140
   H2O + 2-Acyl-sn-glycero-3-phosphoethanolamine-n-C140 → H + tetradecanoate-n-C140 + sn-Glycero-3-phosphoethanolamine  (cytosol)
   Genes: pldB [STM3961]

121. Lysophospholipase L2 2 acylglycerophosphoethanolamine n C141
   H2O + 2-Acyl-sn-glycero-3-phosphoethanolamine-n-C141 → H + tetradecenoate-n-C141 + sn-Glycero-3-phosphoethanolamine  (cytosol)
   Genes: pldB [STM3961]

122. Lysophospholipase L2 2 acylglycerophosphoethanolamine n C160, EC 3.1.1.5
   H2O + 2-Acyl-sn-glycero-3-phosphoethanolamine-n-C160 → H + Hexadecanoate-n-C160 + sn-Glycero-3-phosphoethanolamine  (cytosol)
   Genes: pldB [STM3961]

123. Lysophospholipase L2 2 acylglycerophosphoethanolamine n C161
   H2O + 2-Acyl-sn-glycero-3-phosphoethanolamine-n-C161 → H + Hexadecenoate-n-C161 + sn-Glycero-3-phosphoethanolamine  (cytosol)
   Genes: pldB [STM3961]

124. Lysophospholipase L2 2 acylglycerophosphoethanolamine n C180, EC 3.1.1.5
   H2O + 2-Acyl-sn-glycero-3-phosphoethanolamine-n-C180 → H + octadecanoate-n-C180 + sn-Glycero-3-phosphoethanolamine  (cytosol)
   Genes: pldB [STM3961]

125. Lysophospholipase L2 2 acylglycerophosphoethanolamine n C181
   H2O + 2-Acyl-sn-glycero-3-phosphoethanolamine-n-C181 → H + octadecenoate-n-C181 + sn-Glycero-3-phosphoethanolamine  (cytosol)
   Genes: pldB [STM3961]

126. Lysophospholipase L2 2 acylglycerophosphoglycerol n C120
   H2O + 2-Acyl-sn-glycero-3-phosphoglycerol-n-C120 → H + Dodecanoate-n-C120 + Glycerophosphoglycerol  (cytosol)
   Genes: pldB [STM3961]

127. Lysophospholipase L2 2 acylglycerophosphoglycerol n C140
   H2O + 2-Acyl-sn-glycero-3-phosphoglycerol-n-C140 → H + tetradecanoate-n-C140 + Glycerophosphoglycerol  (cytosol)
   Genes: pldB [STM3961]

128. Lysophospholipase L2 2 acylglycerophosphoglycerol n C141
   H2O + 2-Acyl-sn-glycero-3-phosphoglycerol-n-C141 → H + tetradecenoate-n-C141 + Glycerophosphoglycerol  (cytosol)
   Genes: pldB [STM3961]

129. Lysophospholipase L2 2 acylglycerophosphoglycerol n C160
   H2O + 2-Acyl-sn-glycero-3-phosphoglycerol-n-C160 → H + Hexadecanoate-n-C160 + Glycerophosphoglycerol  (cytosol)
   Genes: pldB [STM3961]

130. Lysophospholipase L2 2 acylglycerophosphoglycerol n C161
   H2O + 2-Acyl-sn-glycero-3-phosphoglycerol-n-C161 → H + Hexadecenoate-n-C161 + Glycerophosphoglycerol  (cytosol)
   Genes: pldB [STM3961]

131. Lysophospholipase L2 2 acylglycerophosphoglycerol n C180
   H2O + 2-Acyl-sn-glycero-3-phosphoglycerol-n-C180 → H + octadecanoate-n-C180 + Glycerophosphoglycerol  (cytosol)
   Genes: pldB [STM3961]

132. Lysophospholipase L2 2 acylglycerophosphoglycerol n C181
   H2O + 2-Acyl-sn-glycero-3-phosphoglycerol-n-C181 → H + octadecenoate-n-C181 + Glycerophosphoglycerol  (cytosol)
   Genes: pldB [STM3961]

133. phosphatidylglycerol phosphate phosphatase periplasm n C140, EC 3.1.3.27
   H2O + Phosphatidylglycerophosphate-didodecanoyl-n-C120 → Phosphate + Phosphatidylglycerol-didodecanoyl-n-C120  (periplasm)
   Genes: pgpB [STM1710] or pgpA [STM0420]

134. cardiolipin synthase periplasmic n C120
   2 Phosphatidylglycerol-didodecanoyl-n-C120 ⇌ cardiolipin-tetradodecanoyl-n-C120 + Glycerol  (periplasm)
   Genes: cls [STM1739] or ybhO [STM0812]

135. cardiolipin hydrolase periplasm n C120
   H2O + cardiolipin-tetradodecanoyl-n-C120 → H + 1-2-didodecanoyl-sn-glycerol-3-phosphate + Phosphatidylglycerol-didodecanoyl-n-C120  (periplasm)

136. Phosphatidate phosphatase periplasmic n C120
   H2O + 1-2-didodecanoyl-sn-glycerol-3-phosphate → 1-2-Diacyl-sn-glycerol-didodecanoyl-n-C120 + Phosphate  (periplasm)
   Genes: pgpB [STM1710]

137. Phospholipase A1 phosphatidate n C120  periplasm, EC 3.1.1.32
   H2O + 1-2-didodecanoyl-sn-glycerol-3-phosphate → 2-dodecanoyl-sn-glycerol-3-phosphate + Dodecanoate-n-C120  (periplasm)
   Genes: pldA [STM3957]

138. Phospholipase A2 phosphatidate n C120  periplasm, EC 3.1.1.4
   H2O + 1-2-didodecanoyl-sn-glycerol-3-phosphate → H + Dodecanoate-n-C120 + 1-dodecanoyl-sn-glycerol-3-phosphate  (periplasm)
   Genes: pldA [STM3957]

139. Lysophospholipase L1 2 acylglycerophosphotidate n C120  periplasm, EC 3.1.1.5
   H2O + 1-dodecanoyl-sn-glycerol-3-phosphate → H + Dodecanoate-n-C120 + Glycerol-3-phosphate  (periplasm)
   Genes: tesA [STM0506]

140. Phospholipase A1 phosphatidylglycerol n C120  periplasm
   H2O + Phosphatidylglycerol-didodecanoyl-n-C120 → H + 2-Acyl-sn-glycero-3-phosphoglycerol-n-C120 + Dodecanoate-n-C120  (periplasm)
   Genes: pldA [STM3957]

141. Phospholipase A2 phosphatidylglycerol n C120  periplasm
   H2O + Phosphatidylglycerol-didodecanoyl-n-C120 → H + Dodecanoate-n-C120 + 1-Acyl-sn-glycero-3-phosphoglycerol-n-C120  (periplasm)
   Genes: pldA [STM3957]

142. Lysophospholipase L1 2 acylglycerophosphoglycerol n C120  periplasm
   H2O + 1-Acyl-sn-glycero-3-phosphoglycerol-n-C120 → H + Dodecanoate-n-C120 + Glycerophosphoglycerol  (periplasm)
   Genes: tesA [STM0506]

143. Glycerophosphodiester phosphodiesterase Glycerophosphoglycerol, EC 3.1.4.46
   H2O + Glycerophosphoglycerol → H + Glycerol + Glycerol-3-phosphate  (periplasm)
   Genes: glpQ [STM2282]

144. cardiolipin synthase periplasmic n C140
   2 Phosphatidylglycerol-ditetradecanoyl-n-C140 ⇌ cardiolipin-tetratetradecanoyl-n-C140 + Glycerol  (periplasm)
   Genes: cls [STM1739] or ybhO [STM0812]

145. cardiolipin hydrolase periplasm n C140
   H2O + cardiolipin-tetratetradecanoyl-n-C140 → H + Phosphatidylglycerol-ditetradecanoyl-n-C140 + 1-2-ditetradecanoyl-sn-glycerol-3-phosphate  (periplasm)

146. Phosphatidate phosphatase periplasmic n C140
   H2O + 1-2-ditetradecanoyl-sn-glycerol-3-phosphate → 1-2-Diacyl-sn-glycerol-ditetradecanoyl-n-C140 + Phosphate  (periplasm)
   Genes: pgpB [STM1710]

147. Phospholipase A1 phosphatidate n C140  periplasm, EC 3.1.1.32
   H2O + 1-2-ditetradecanoyl-sn-glycerol-3-phosphate → 2-tetradecanoyl-sn-glycerol-3-phosphate + tetradecanoate-n-C140  (periplasm)
   Genes: pldA [STM3957]

148. Phospholipase A2 phosphatidate n C140  periplasm, EC 3.1.1.4
   H2O + 1-2-ditetradecanoyl-sn-glycerol-3-phosphate → H + tetradecanoate-n-C140 + 1-tetradecanoyl-sn-glycerol-3-phosphate  (periplasm)
   Genes: pldA [STM3957]

149. Lysophospholipase L1 2 acylglycerophosphotidate n C140  periplasm, EC 3.1.1.5
   H2O + 1-tetradecanoyl-sn-glycerol-3-phosphate → H + tetradecanoate-n-C140 + Glycerol-3-phosphate  (periplasm)
   Genes: tesA [STM0506]

150. Phospholipase A1 phosphatidylglycerol n C140  periplasm
   H2O + Phosphatidylglycerol-ditetradecanoyl-n-C140 → H + 2-Acyl-sn-glycero-3-phosphoglycerol-n-C140 + tetradecanoate-n-C140  (periplasm)
   Genes: pldA [STM3957]

151. Phospholipase A2 phosphatidylglycerol n C140  periplasm
   H2O + Phosphatidylglycerol-ditetradecanoyl-n-C140 → H + tetradecanoate-n-C140 + 1-Acyl-sn-glycero-3-phosphoglycerol-n-C140  (periplasm)
   Genes: pldA [STM3957]

152. Lysophospholipase L1 2 acylglycerophosphoglycerol n C140  periplasm
   H2O + 1-Acyl-sn-glycero-3-phosphoglycerol-n-C140 → H + tetradecanoate-n-C140 + Glycerophosphoglycerol  (periplasm)
   Genes: tesA [STM0506]

153. cardiolipin synthase periplasmic n C141
   2 Phosphatidylglycerol-ditetradec-7-enoyl-n-C141 ⇌ cardiolipin-tetratetradec-7-enoyl-n-C141 + Glycerol  (periplasm)
   Genes: cls [STM1739] or ybhO [STM0812]

154. cardiolipin hydrolase periplasm n C141
   H2O + cardiolipin-tetratetradec-7-enoyl-n-C141 → H + Phosphatidylglycerol-ditetradec-7-enoyl-n-C141 + 1-2-ditetradec-7-enoyl-sn-glycerol-3-phosphate  (periplasm)

155. Phosphatidate phosphatase periplasmic n C141
   H2O + 1-2-ditetradec-7-enoyl-sn-glycerol-3-phosphate → 1-2-Diacyl-sn-glycerol-ditetradec-7-enoyl-n-C141 + Phosphate  (periplasm)
   Genes: pgpB [STM1710]

156. Phospholipase A1 phosphatidate n C141  periplasm, EC 3.1.1.32
   H2O + 1-2-ditetradec-7-enoyl-sn-glycerol-3-phosphate → 2-tetradec-7-enoyl-sn-glycerol-3-phosphate + tetradecenoate-n-C141  (periplasm)
   Genes: pldA [STM3957]

157. Phospholipase A2 phosphatidate n C141  periplasm, EC 3.1.1.4
   H2O + 1-2-ditetradec-7-enoyl-sn-glycerol-3-phosphate → H + tetradecenoate-n-C141 + 1-tetradec-7-enoyl-sn-glycerol-3-phosphate  (periplasm)
   Genes: pldA [STM3957]

158. Lysophospholipase L1 2 acylglycerophosphotidate n C141  periplasm, EC 3.1.1.5
   H2O + 1-tetradec-7-enoyl-sn-glycerol-3-phosphate → H + tetradecenoate-n-C141 + Glycerol-3-phosphate  (periplasm)
   Genes: tesA [STM0506]

159. Phospholipase A1 phosphatidylglycerol n C141  periplasm
   H2O + Phosphatidylglycerol-ditetradec-7-enoyl-n-C141 → H + 2-Acyl-sn-glycero-3-phosphoglycerol-n-C141 + tetradecenoate-n-C141  (periplasm)
   Genes: pldA [STM3957]

160. Phospholipase A2 phosphatidylglycerol n C141  periplasm
   H2O + Phosphatidylglycerol-ditetradec-7-enoyl-n-C141 → H + tetradecenoate-n-C141 + 1-Acyl-sn-glycero-3-phosphoglycerol-n-C141  (periplasm)
   Genes: pldA [STM3957]

161. Lysophospholipase L1 2 acylglycerophosphoglycerol n C141  periplasm
   H2O + 1-Acyl-sn-glycero-3-phosphoglycerol-n-C141 → H + tetradecenoate-n-C141 + Glycerophosphoglycerol  (periplasm)
   Genes: tesA [STM0506]

162. cardiolipin synthase periplasmic n C160
   2 Phosphatidylglycerol-dihexadecanoyl-n-C160 ⇌ cardiolipin-tetrahexadecanoyl-n-C160 + Glycerol  (periplasm)
   Genes: cls [STM1739] or ybhO [STM0812]

163. cardiolipin hydrolase periplasm n C160
   H2O + cardiolipin-tetrahexadecanoyl-n-C160 → H + Phosphatidylglycerol-dihexadecanoyl-n-C160 + 1-2-dihexadecanoyl-sn-glycerol-3-phosphate  (periplasm)

164. Phosphatidate phosphatase periplasmic n C160, EC 3.1.3.4
   H2O + 1-2-dihexadecanoyl-sn-glycerol-3-phosphate → 1-2-Diacyl-sn-glycerol-dihexadecanoyl-n-C160 + Phosphate  (periplasm)
   Genes: pgpB [STM1710]

165. Phospholipase A1 phosphatidate n C160  periplasm, EC 3.1.1.32
   H2O + 1-2-dihexadecanoyl-sn-glycerol-3-phosphate → 2-hexadecanoyl-sn-glycerol-3-phosphate + Hexadecanoate-n-C160  (periplasm)
   Genes: pldA [STM3957]

166. Phospholipase A2 phosphatidate n C160  periplasm, EC 3.1.1.4
   H2O + 1-2-dihexadecanoyl-sn-glycerol-3-phosphate → H + Hexadecanoate-n-C160 + 1-hexadecanoyl-sn-glycerol-3-phosphate  (periplasm)
   Genes: pldA [STM3957]

167. Lysophospholipase L1 2 acylglycerophosphotidate n C160  periplasm, EC 3.1.1.5
   H2O + 1-hexadecanoyl-sn-glycerol-3-phosphate → H + Hexadecanoate-n-C160 + Glycerol-3-phosphate  (periplasm)
   Genes: tesA [STM0506]

168. Phospholipase A1 phosphatidylglycerol n C160  periplasm
   H2O + Phosphatidylglycerol-dihexadecanoyl-n-C160 → H + 2-Acyl-sn-glycero-3-phosphoglycerol-n-C160 + Hexadecanoate-n-C160  (periplasm)
   Genes: pldA [STM3957]

169. Phospholipase A2 phosphatidylglycerol n C160  periplasm
   H2O + Phosphatidylglycerol-dihexadecanoyl-n-C160 → H + Hexadecanoate-n-C160 + 1-Acyl-sn-glycero-3-phosphoglycerol-n-C160  (periplasm)
   Genes: pldA [STM3957]

170. Lysophospholipase L1 2 acylglycerophosphoglycerol n C160  periplasm
   H2O + 1-Acyl-sn-glycero-3-phosphoglycerol-n-C160 → H + Hexadecanoate-n-C160 + Glycerophosphoglycerol  (periplasm)
   Genes: tesA [STM0506]

171. cardiolipin synthase periplasmic n C161
   2 Phosphatidylglycerol-dihexadec-9-enoyl-n-C161 ⇌ cardiolipin-tetrahexadec-9-enoyl-n-C161 + Glycerol  (periplasm)
   Genes: cls [STM1739] or ybhO [STM0812]

172. cardiolipin hydrolase periplasm n C161
   H2O + cardiolipin-tetrahexadec-9-enoyl-n-C161 → H + 1-2-dihexadec-9-enoyl-sn-glycerol-3-phosphate + Phosphatidylglycerol-dihexadec-9-enoyl-n-C161  (periplasm)

173. Phosphatidate phosphatase periplasmic n C161
   H2O + 1-2-dihexadec-9-enoyl-sn-glycerol-3-phosphate → 1-2-Diacyl-sn-glycerol-dihexadec-9-enoyl-n-C161 + Phosphate  (periplasm)
   Genes: pgpB [STM1710]

174. Phospholipase A1 phosphatidate n C161  periplasm
   H2O + 1-2-dihexadec-9-enoyl-sn-glycerol-3-phosphate → 2-hexadec-9-enoyl-sn-glycerol-3-phosphate + Hexadecenoate-n-C161  (periplasm)
   Genes: pldA [STM3957]

175. Phospholipase A2 phosphatidate n C161  periplasm
   H2O + 1-2-dihexadec-9-enoyl-sn-glycerol-3-phosphate → H + Hexadecenoate-n-C161 + 1-hexadec-9-enoyl-sn-glycerol-3-phosphate  (periplasm)
   Genes: pldA [STM3957]

176. Lysophospholipase L1 2 acylglycerophosphotidate n C161  periplasm
   H2O + 1-hexadec-9-enoyl-sn-glycerol-3-phosphate → H + Hexadecenoate-n-C161 + Glycerol-3-phosphate  (periplasm)
   Genes: tesA [STM0506]

177. Phospholipase A1 phosphatidylglycerol n C161  periplasm
   H2O + Phosphatidylglycerol-dihexadec-9-enoyl-n-C161 → H + 2-Acyl-sn-glycero-3-phosphoglycerol-n-C161 + Hexadecenoate-n-C161  (periplasm)
   Genes: pldA [STM3957]

178. Phospholipase A2 phosphatidylglycerol n C161  periplasm
   H2O + Phosphatidylglycerol-dihexadec-9-enoyl-n-C161 → H + Hexadecenoate-n-C161 + 1-Acyl-sn-glycero-3-phosphoglycerol-n-C161  (periplasm)
   Genes: pldA [STM3957]

179. Lysophospholipase L1 2 acylglycerophosphoglycerol n C161  periplasm
   H2O + 1-Acyl-sn-glycero-3-phosphoglycerol-n-C161 → H + Hexadecenoate-n-C161 + Glycerophosphoglycerol  (periplasm)
   Genes: tesA [STM0506]

180. cardiolipin synthase periplasmic n C180
   2 Phosphatidylglycerol-dioctadecanoyl-n-C180 ⇌ cardiolipin-tetraoctadecanoyl-n-C180 + Glycerol  (periplasm)
   Genes: cls [STM1739] or ybhO [STM0812]

181. cardiolipin hydrolase periplasm n C180
   H2O + cardiolipin-tetraoctadecanoyl-n-C180 → H + Phosphatidylglycerol-dioctadecanoyl-n-C180 + 1-2-dioctadecanoyl-sn-glycerol-3-phosphate  (periplasm)

182. Phosphatidate phosphatase periplasmic n C180
   H2O + 1-2-dioctadecanoyl-sn-glycerol-3-phosphate → 1-2-Diacyl-sn-glycerol-dioctadecanoyl-n-C180 + Phosphate  (periplasm)
   Genes: pgpB [STM1710]

183. Phospholipase A1 phosphatidate n C180  periplasm, EC 3.1.1.32
   H2O + 1-2-dioctadecanoyl-sn-glycerol-3-phosphate → 2-octadecanoyl-sn-glycerol-3-phosphate + octadecanoate-n-C180  (periplasm)
   Genes: pldA [STM3957]

184. Phospholipase A2 phosphatidate n C180  periplasm, EC 3.1.1.4
   H2O + 1-2-dioctadecanoyl-sn-glycerol-3-phosphate → H + octadecanoate-n-C180 + 1-octadecanoyl-sn-glycerol-3-phosphate  (periplasm)
   Genes: pldA [STM3957]

185. Lysophospholipase L1 2 acylglycerophosphotidate n C180  periplasm, EC 3.1.1.5
   H2O + 1-octadecanoyl-sn-glycerol-3-phosphate → H + octadecanoate-n-C180 + Glycerol-3-phosphate  (periplasm)
   Genes: tesA [STM0506]

186. Phospholipase A1 phosphatidylglycerol n C180  periplasm
   H2O + Phosphatidylglycerol-dioctadecanoyl-n-C180 → H + 2-Acyl-sn-glycero-3-phosphoglycerol-n-C180 + octadecanoate-n-C180  (periplasm)
   Genes: pldA [STM3957]

187. Phospholipase A2 phosphatidylglycerol n C180  periplasm
   H2O + Phosphatidylglycerol-dioctadecanoyl-n-C180 → H + octadecanoate-n-C180 + 1-Acyl-sn-glycero-3-phosphoglycerol-n-C180  (periplasm)
   Genes: pldA [STM3957]

188. Lysophospholipase L1 2 acylglycerophosphoglycerol n C180  periplasm
   H2O + 1-Acyl-sn-glycero-3-phosphoglycerol-n-C180 → H + octadecanoate-n-C180 + Glycerophosphoglycerol  (periplasm)
   Genes: tesA [STM0506]

189. cardiolipin synthase periplasmic n C181
   2 Phosphatidylglycerol-dioctadec-11-enoyl-n-C181 ⇌ cardiolipin-tetraoctadec-11-enoyl-n-C181 + Glycerol  (periplasm)
   Genes: cls [STM1739] or ybhO [STM0812]

190. cardiolipin hydrolase periplasm n C181
   H2O + cardiolipin-tetraoctadec-11-enoyl-n-C181 → H + Phosphatidylglycerol-dioctadec-11-enoyl-n-C181 + 1-2-dioctadec-11-enoyl-sn-glycerol-3-phosphate  (periplasm)

191. Phosphatidate phosphatase periplasmic n C181
   H2O + 1-2-dioctadec-11-enoyl-sn-glycerol-3-phosphate → 1-2-Diacyl-sn-glycerol-dioctadec-11-enoyl-n-C181 + Phosphate  (periplasm)
   Genes: pgpB [STM1710]

192. Phospholipase A1 phosphatidate n C181  periplasm
   H2O + 1-2-dioctadec-11-enoyl-sn-glycerol-3-phosphate → 2-octadec-11-enoyl-sn-glycerol-3-phosphate + octadecenoate-n-C181  (periplasm)
   Genes: pldA [STM3957]

193. Phospholipase A2 phosphatidate n C181  periplasm
   H2O + 1-2-dioctadec-11-enoyl-sn-glycerol-3-phosphate → H + octadecenoate-n-C181 + 1-octadec-11-enoyl-sn-glycerol-3-phosphate  (periplasm)
   Genes: pldA [STM3957]

194. Lysophospholipase L1 2 acylglycerophosphotidate n C181  periplasm
   H2O + 1-octadec-11-enoyl-sn-glycerol-3-phosphate → H + octadecenoate-n-C181 + Glycerol-3-phosphate  (periplasm)
   Genes: tesA [STM0506]

195. Phospholipase A1 phosphatidylglycerol n C181  periplasm
   H2O + Phosphatidylglycerol-dioctadec-11-enoyl-n-C181 → H + 2-Acyl-sn-glycero-3-phosphoglycerol-n-C181 + octadecenoate-n-C181  (periplasm)
   Genes: pldA [STM3957]

196. Phospholipase A2 phosphatidylglycerol n C181  periplasm
   H2O + Phosphatidylglycerol-dioctadec-11-enoyl-n-C181 → H + octadecenoate-n-C181 + 1-Acyl-sn-glycero-3-phosphoglycerol-n-C181  (periplasm)
   Genes: pldA [STM3957]

197. Lysophospholipase L1 2 acylglycerophosphoglycerol n C181  periplasm
   H2O + 1-Acyl-sn-glycero-3-phosphoglycerol-n-C181 → H + octadecenoate-n-C181 + Glycerophosphoglycerol  (periplasm)
   Genes: tesA [STM0506]

198. phosphatidylglycerol phosphate phosphatase periplasm n C140
   H2O + Phosphatidylglycerophosphate-ditetradecanoyl-n-C140 → Phosphate + Phosphatidylglycerol-ditetradecanoyl-n-C140  (periplasm)
   Genes: pgpB [STM1710] or pgpA [STM0420]

199. phosphatidylglycerol phosphate phosphatase periplasm n C141
   H2O + Phosphatidylglycerophosphate-ditetradec-7-enoyl-n-C141 → Phosphate + Phosphatidylglycerol-ditetradec-7-enoyl-n-C141  (periplasm)
   Genes: pgpA [STM0420] or pgpB [STM1710]

200. phosphatidylglycerol phosphate phosphatase periplasm n C160, EC 3.1.3.27
   H2O + Phosphatidylglycerophosphate-dihexadecanoyl-n-C160 → Phosphate + Phosphatidylglycerol-dihexadecanoyl-n-C160  (periplasm)
   Genes: pgpA [STM0420] or pgpB [STM1710]

201. phosphatidylglycerol phosphate phosphatase periplasm n C161, EC 3.1.3.27
   H2O + Phosphatidylglycerophosphate-dihexadec-9-enoyl-n-C161 → Phosphate + Phosphatidylglycerol-dihexadec-9-enoyl-n-C161  (periplasm)
   Genes: pgpB [STM1710] or pgpA [STM0420]

202. phosphatidylglycerol phosphate phosphatase periplasm n C180, EC 3.1.3.27
   H2O + Phosphatidylglycerophosphate-dioctadecanoyl-n-C180 → Phosphate + Phosphatidylglycerol-dioctadecanoyl-n-C180  (periplasm)
   Genes: pgpB [STM1710] or pgpA [STM0420]

203. phosphatidylglycerol phosphate phosphatase periplasm n C181, EC 3.1.3.27
   H2O + Phosphatidylglycerophosphate-dioctadec-11-enoyl-n-C181 → Phosphate + Phosphatidylglycerol-dioctadec-11-enoyl-n-C181  (periplasm)
   Genes: pgpA [STM0420] or pgpB [STM1710]

204. Phospholipase A1 phosphatidylethanolamine n C120  periplasm
   H2O + phosphatidylethanolamine-didodecanoyl-n-C120 → H + 2-Acyl-sn-glycero-3-phosphoethanolamine-n-C120 + Dodecanoate-n-C120  (periplasm)
   Genes: pldA [STM3957]

205. Phospholipase A1 phosphatidylethanolamine n C140  periplasm
   H2O + phosphatidylethanolamine-ditetradecanoyl-n-C140 → H + 2-Acyl-sn-glycero-3-phosphoethanolamine-n-C140 + tetradecanoate-n-C140  (periplasm)
   Genes: pldA [STM3957]

206. Phospholipase A1 phosphatidylethanolamine n C141  periplasm
   H2O + phosphatidylethanolamine-ditetradec-7-enoyl-n-C141 → H + 2-Acyl-sn-glycero-3-phosphoethanolamine-n-C141 + tetradecenoate-n-C141  (periplasm)
   Genes: pldA [STM3957]

207. Phospholipase A1 phosphatidylethanolamine n C160  periplasm, EC 3.1.1.32
   H2O + phosphatidylethanolamine-dihexadecanoyl-n-C160 → H + 2-Acyl-sn-glycero-3-phosphoethanolamine-n-C160 + Hexadecanoate-n-C160  (periplasm)
   Genes: pldA [STM3957]

208. Phospholipase A1 phosphatidylethanolamine n C161  periplasm
   H2O + phosphatidylethanolamine-dihexadec-9enoyl-n-C161 → H + 2-Acyl-sn-glycero-3-phosphoethanolamine-n-C161 + Hexadecenoate-n-C161  (periplasm)
   Genes: pldA [STM3957]

209. Phospholipase A1 phosphatidylethanolamine n C180  periplasm, EC 3.1.1.32
   H2O + phosphatidylethanolamine-dioctadecanoyl-n-C180 → H + 2-Acyl-sn-glycero-3-phosphoethanolamine-n-C180 + octadecanoate-n-C180  (periplasm)
   Genes: pldA [STM3957]

210. Phospholipase A1 phosphatidylethanolamine n C181  periplasm
   H2O + phosphatidylethanolamine-dioctadec-11-enoyl-n-C181 → H + 2-Acyl-sn-glycero-3-phosphoethanolamine-n-C181 + octadecenoate-n-C181  (periplasm)
   Genes: pldA [STM3957]

211. Phospholipase A2 phosphatidylethanolamine n C120  periplasm
   H2O + phosphatidylethanolamine-didodecanoyl-n-C120 → H + Dodecanoate-n-C120 + 1-Acyl-sn-glycero-3-phosphoethanolamine-n-C120  (periplasm)
   Genes: pldA [STM3957]

212. Lysophospholipase L1 2 acylglycerophosphoethanolamine n C120  periplasm
   H2O + 1-Acyl-sn-glycero-3-phosphoethanolamine-n-C120 → H + Dodecanoate-n-C120 + sn-Glycero-3-phosphoethanolamine  (periplasm)
   Genes: tesA [STM0506]

213. Glycerophosphodiester phosphodiesterase Glycerophosphoethanolamine, EC 3.1.4.2, 3.1.4.46
   H2O + sn-Glycero-3-phosphoethanolamine → H + Ethanolamine + Glycerol-3-phosphate  (periplasm)
   Genes: glpQ [STM2282]

214. Phospholipase A2 phosphatidylethanolamine n C140  periplasm
   H2O + phosphatidylethanolamine-ditetradecanoyl-n-C140 → H + tetradecanoate-n-C140 + 1-Acyl-sn-glycero-3-phosphoethanolamine-n-C140  (periplasm)
   Genes: pldA [STM3957]

215. Lysophospholipase L1 2 acylglycerophosphoethanolamine n C140  periplasm
   H2O + 1-Acyl-sn-glycero-3-phosphoethanolamine-n-C140 → H + tetradecanoate-n-C140 + sn-Glycero-3-phosphoethanolamine  (periplasm)
   Genes: tesA [STM0506]

216. Phospholipase A2 phosphatidylethanolamine n C141  periplasm
   H2O + phosphatidylethanolamine-ditetradec-7-enoyl-n-C141 → H + tetradecenoate-n-C141 + 1-Acyl-sn-glycero-3-phosphoethanolamine-n-C141  (periplasm)
   Genes: pldA [STM3957]

217. Lysophospholipase L1 2 acylglycerophosphoethanolamine n C141  periplasm
   H2O + 1-Acyl-sn-glycero-3-phosphoethanolamine-n-C141 → H + tetradecenoate-n-C141 + sn-Glycero-3-phosphoethanolamine  (periplasm)
   Genes: tesA [STM0506]

218. Phospholipase A2 phosphatidylethanolamine n C160  periplasm
   H2O + phosphatidylethanolamine-dihexadecanoyl-n-C160 → H + Hexadecanoate-n-C160 + 1-Acyl-sn-glycero-3-phosphoethanolamine-n-C160  (periplasm)
   Genes: pldA [STM3957]

219. Lysophospholipase L1 2 acylglycerophosphoethanolamine n C160  periplasm
   H2O + 1-Acyl-sn-glycero-3-phosphoethanolamine-n-C160 → H + Hexadecanoate-n-C160 + sn-Glycero-3-phosphoethanolamine  (periplasm)
   Genes: tesA [STM0506]

220. Phospholipase A2 phosphatidylethanolamine n C161  periplasm
   H2O + phosphatidylethanolamine-dihexadec-9enoyl-n-C161 → H + Hexadecenoate-n-C161 + 1-Acyl-sn-glycero-3-phosphoethanolamine-n-C161  (periplasm)
   Genes: pldA [STM3957]

221. Lysophospholipase L1 2 acylglycerophosphoethanolamine n C161  periplasm
   H2O + 1-Acyl-sn-glycero-3-phosphoethanolamine-n-C161 → H + Hexadecenoate-n-C161 + sn-Glycero-3-phosphoethanolamine  (periplasm)
   Genes: tesA [STM0506]

222. Phospholipase A2 phosphatidylethanolamine n C180  periplasm
   H2O + phosphatidylethanolamine-dioctadecanoyl-n-C180 → H + octadecanoate-n-C180 + 1-Acyl-sn-glycero-3-phosphoethanolamine-n-C180  (periplasm)
   Genes: pldA [STM3957]

223. Lysophospholipase L1 2 acylglycerophosphoethanolamine n C180  periplasm
   H2O + 1-Acyl-sn-glycero-3-phosphoethanolamine-n-C180 → H + octadecanoate-n-C180 + sn-Glycero-3-phosphoethanolamine  (periplasm)
   Genes: tesA [STM0506]

224. Phospholipase A2 phosphatidylethanolamine n C181  periplasm
   H2O + phosphatidylethanolamine-dioctadec-11-enoyl-n-C181 → H + octadecenoate-n-C181 + 1-Acyl-sn-glycero-3-phosphoethanolamine-n-C181  (periplasm)
   Genes: pldA [STM3957]

225. Lysophospholipase L1 2 acylglycerophosphoethanolamine n C181  periplasm
   H2O + 1-Acyl-sn-glycero-3-phosphoethanolamine-n-C181 → H + octadecenoate-n-C181 + sn-Glycero-3-phosphoethanolamine  (periplasm)
   Genes: tesA [STM0506]

226. Sulfite reductase
   5 H + 3 Nicotinamide-adenine-dinucleotide--reduced + Sulfite → Hydrogen-sulfide + 3 H2O + 3 Nicotinamide-adenine-dinucleotide  (cytosol)
   Genes: asrA [STM2548] and asrB [STM2549] and asrC [STM2550]

Subsystem: Glycerophospholipid Metabolism